Pathway: Biosynthesis of amino acids - Fictibacillus arsenicus
KEGG pathway far01230
Organism: Fictibacillus arsenicus (Prokaryotes > Bacteria > Bacilli > Fictibacillus)
Genes are placed on KEGG's reference pathway by orthology. The organism may not use every step.
Class: Pathway map

This map presents a modular architecture of the biosynthesis pathways of twenty amino acids, which may be viewed as consisting of the core part and its extensions. The core part is the KEGG module for conversion of three-carbon compounds from glyceraldehyde-3P to pyruvate, together with the pathways around serine and glycine. This KEGG module is the most conserved one in the KEGG MODULE database and is found in almost all the completely sequenced genomes. The extensions are the pathways containing the reaction modules RM001, RM033, RM032, and RM002 for biosynthesis of branched-chain amino acids (left) and basic amino acids (bottom), and the pathways for biosynthesis of histidine and aromatic amino acids (top right). It is interesting to note that the so-called essential amino acids that cannot be synthesized in human and other organisms generally appear in these extensions. Furthermore, the bottom extension of basic amino acids appears to be most divergent containing multiple pathways for lysine biosynthesis and multiple gene sets for arginine biosynthesis.

Valine/isoleucine biosynthesis, pyruvate => valine / 2-oxobutanoate => isoleucine (module M00019, complete in this genome)
Step 1: Pyruvate => (S)-2-Acetolactate. (S)-2-Acetolactate + CO2 <=> 2 Pyruvate (R00226, EC 2.2.1.6). Catalysed by acetolactate synthase I/II/III large subunit: ABE41_013965; acetolactate synthase I/III small subunit: ABE41_013960.
Step 2: (S)-2-Acetolactate <=> 3-Hydroxy-3-methyl-2-oxobutanoic acid (R05071, EC 1.1.1.86). Catalysed by ketol-acid reductoisomerase: ABE41_013955.
Step 3: 3-Hydroxy-3-methyl-2-oxobutanoic acid => (R)-2,3-Dihydroxy-3-methylbutanoate. (R)-2,3-Dihydroxy-3-methylbutanoate + NADP+ <=> 3-Hydroxy-3-methyl-2-oxobutanoic acid + NADPH + H+ (R04440, EC 1.1.1.86). Catalysed by ketol-acid reductoisomerase: ABE41_013955.
* Alternative to steps 2-3: (S)-2-Acetolactate => (R)-2,3-Dihydroxy-3-methylbutanoate. (R)-2,3-Dihydroxy-3-methylbutanoate + NADP+ <=> (S)-2-Acetolactate + NADPH + H+ (R04439, EC 1.1.1.86). Catalysed by ketol-acid reductoisomerase: ABE41_013955.
Step 4: (R)-2,3-Dihydroxy-3-methylbutanoate => 3-Methyl-2-oxobutanoic acid. (R)-2,3-Dihydroxy-3-methylbutanoate <=> 3-Methyl-2-oxobutanoic acid + H2O (R04441, EC 4.2.1.9). Catalysed by dihydroxy-acid dehydratase: ABE41_013970.
Step 5: 3-Methyl-2-oxobutanoic acid <=> L-Valine. L-Valine + 2-Oxoglutarate <=> 3-Methyl-2-oxobutanoic acid + L-Glutamate (R01214, EC 2.6.1.42). Catalysed by branched-chain amino acid aminotransferase: ABE41_013975.
Step 6: New starting compound: 2-Oxobutanoate => (S)-2-Aceto-2-hydroxybutanoate. Pyruvate + 2-Oxobutanoate <=> (S)-2-Aceto-2-hydroxybutanoate + CO2 (R08648, EC 2.2.1.6). Catalysed by acetolactate synthase I/II/III large subunit: ABE41_013965; acetolactate synthase I/III small subunit: ABE41_013960.
Step 7: (S)-2-Aceto-2-hydroxybutanoate <=> (R)-3-Hydroxy-3-methyl-2-oxopentanoate (R05069, EC 1.1.1.86). Catalysed by ketol-acid reductoisomerase: ABE41_013955.
Step 8: (R)-3-Hydroxy-3-methyl-2-oxopentanoate => (R)-2,3-Dihydroxy-3-methylpentanoate. (R)-2,3-Dihydroxy-3-methylpentanoate + NADP+ <=> (R)-3-Hydroxy-3-methyl-2-oxopentanoate + NADPH + H+ (R05068, EC 1.1.1.86). Catalysed by ketol-acid reductoisomerase: ABE41_013955.
Step 9: (R)-2,3-Dihydroxy-3-methylpentanoate => (S)-3-Methyl-2-oxopentanoic acid. (R)-2,3-Dihydroxy-3-methylpentanoate <=> (S)-3-Methyl-2-oxopentanoic acid + H2O (R05070, EC 4.2.1.9). Catalysed by dihydroxy-acid dehydratase: ABE41_013970.
Step 10: (S)-3-Methyl-2-oxopentanoic acid <=> L-Isoleucine. L-Isoleucine + 2-Oxoglutarate <=> (S)-3-Methyl-2-oxopentanoic acid + L-Glutamate (R02199, EC 2.6.1.42). Catalysed by branched-chain amino acid aminotransferase: ABE41_013975.

Lysine biosynthesis, acetyl-DAP pathway, aspartate => lysine (module M00525, complete in this genome)
Step 1: L-Aspartate => 4-Phospho-L-aspartate. ATP + L-Aspartate <=> ADP + 4-Phospho-L-aspartate (R00480, EC 2.7.2.4). Catalysed by aspartate kinase: ABE41_009985, ABE41_014060.
Step 2: 4-Phospho-L-aspartate => L-Aspartate 4-semialdehyde. L-Aspartate 4-semialdehyde + Orthophosphate + NADP+ <=> 4-Phospho-L-aspartate + NADPH + H+ (R02291, EC 1.2.1.11). Catalysed by aspartate-semialdehyde dehydrogenase: ABE41_009980.
Step 3: L-Aspartate 4-semialdehyde => (2S,4S)-4-Hydroxy-2,3,4,5-tetrahydrodipicolinate. L-Aspartate 4-semialdehyde + Pyruvate <=> (2S,4S)-4-Hydroxy-2,3,4,5-tetrahydrodipicolinate + H2O (R10147, EC 4.3.3.7). Catalysed by 4-hydroxy-tetrahydrodipicolinate synthase: ABE41_008060, ABE41_009990.
Step 4: (2S,4S)-4-Hydroxy-2,3,4,5-tetrahydrodipicolinate => 2,3,4,5-Tetrahydrodipicolinate. 2,3,4,5-Tetrahydrodipicolinate + NAD+ + H2O <=> (2S,4S)-4-Hydroxy-2,3,4,5-tetrahydrodipicolinate + NADH + H+ (R04198, EC 1.17.1.8). Catalysed by 4-hydroxy-tetrahydrodipicolinate reductase: ABE41_011730. Alternatively: 2,3,4,5-Tetrahydrodipicolinate + NADP+ + H2O <=> (2S,4S)-4-Hydroxy-2,3,4,5-tetrahydrodipicolinate + NADPH + H+ (R04199, EC 1.17.1.8). Catalysed by 4-hydroxy-tetrahydrodipicolinate reductase: ABE41_011730.
Step 5: 2,3,4,5-Tetrahydrodipicolinate => N-Acetyl-L-2-amino-6-oxopimelate. 2,3,4,5-Tetrahydrodipicolinate + Acetyl-CoA + H2O <=> N-Acetyl-L-2-amino-6-oxopimelate + CoA (R04364, EC 2.3.1.89). Catalysed by tetrahydrodipicolinate N-acetyltransferase: ABE41_008835.
Step 6: N-Acetyl-L-2-amino-6-oxopimelate => N6-Acetyl-LL-2,6-diaminoheptanedioate. N6-Acetyl-LL-2,6-diaminoheptanedioate + 2-Oxoglutarate <=> N-Acetyl-L-2-amino-6-oxopimelate + L-Glutamate (R04467, EC 2.6.1.-). Catalysed by aminotransferase: ABE41_010620.
Step 7: N6-Acetyl-LL-2,6-diaminoheptanedioate => LL-2,6-Diaminoheptanedioate. N6-Acetyl-LL-2,6-diaminoheptanedioate + H2O <=> Acetate + LL-2,6-Diaminoheptanedioate (R02733, EC 3.5.1.47). Catalysed by N-acetyldiaminopimelate deacetylase: ABE41_008840.
Step 8: LL-2,6-Diaminoheptanedioate <=> meso-2,6-Diaminoheptanedioate (R02735, EC 5.1.1.7). Catalysed by diaminopimelate epimerase: ABE41_015475.
Step 9: meso-2,6-Diaminoheptanedioate => L-Lysine. meso-2,6-Diaminoheptanedioate <=> L-Lysine + CO2 (R00451, EC 4.1.1.20). Catalysed by diaminopimelate decarboxylase: ABE41_012130.

Histidine biosynthesis, PRPP => histidine (module M00026, complete in this genome)
Step 1: 5-Phospho-alpha-D-ribose 1-diphosphate => 1-(5-Phospho-D-ribosyl)-ATP. 1-(5-Phospho-D-ribosyl)-ATP + Diphosphate <=> ATP + 5-Phospho-alpha-D-ribose 1-diphosphate (R01071, EC 2.4.2.17). Catalysed by ATP phosphoribosyltransferase: ABE41_016340; ATP phosphoribosyltransferase regulatory subunit: ABE41_016345.
Step 2: 1-(5-Phospho-D-ribosyl)-ATP => Phosphoribosyl-AMP. 1-(5-Phospho-D-ribosyl)-ATP + H2O <=> Phosphoribosyl-AMP + Diphosphate (R04035, EC 3.6.1.31). Catalysed by phosphoribosyl-AMP cyclohydrolase / phosphoribosyl-ATP pyrophosphohydrolase: ABE41_016310.
Step 3: Phosphoribosyl-AMP => 5-(5-Phospho-D-ribosylaminoformimino)-1-(5-phosphoribosyl)-imidazole-4-carboxamide. Phosphoribosyl-AMP + H2O <=> 5-(5-Phospho-D-ribosylaminoformimino)-1-(5-phosphoribosyl)-imidazole-4-carboxamide (R04037, EC 3.5.4.19). Catalysed by phosphoribosyl-AMP cyclohydrolase / phosphoribosyl-ATP pyrophosphohydrolase: ABE41_016310.
Step 4: 5-(5-Phospho-D-ribosylaminoformimino)-1-(5-phosphoribosyl)-imidazole-4-carboxamide <=> N-(5'-Phospho-D-1'-ribulosylformimino)-5-amino-1-(5''-phospho-D-ribosyl)-4-imidazolecarboxamide (R04640, EC 5.3.1.16). Catalysed by phosphoribosylformimino-5-aminoimidazole carboxamide ribotide isomerase: ABE41_016320.
Step 5: N-(5'-Phospho-D-1'-ribulosylformimino)-5-amino-1-(5''-phospho-D-ribosyl)-4-imidazolecarboxamide => D-erythro-1-(Imidazol-4-yl)glycerol 3-phosphate. N-(5'-Phospho-D-1'-ribulosylformimino)-5-amino-1-(5''-phospho-D-ribosyl)-4-imidazolecarboxamide + L-Glutamine <=> D-erythro-1-(Imidazol-4-yl)glycerol 3-phosphate + 1-(5'-Phosphoribosyl)-5-amino-4-imidazolecarboxamide + L-Glutamate (R04558, EC 4.3.2.10). Catalysed by imidazole glycerol-phosphate synthase subunit HisF: ABE41_016315; imidazole glycerol-phosphate synthase subunit HisH: ABE41_016325.
Step 6: D-erythro-1-(Imidazol-4-yl)glycerol 3-phosphate => 3-(Imidazol-4-yl)-2-oxopropyl phosphate. D-erythro-1-(Imidazol-4-yl)glycerol 3-phosphate <=> 3-(Imidazol-4-yl)-2-oxopropyl phosphate + H2O (R03457, EC 4.2.1.19). Catalysed by imidazoleglycerol-phosphate dehydratase: ABE41_016330.
Step 7: 3-(Imidazol-4-yl)-2-oxopropyl phosphate => L-Histidinol phosphate. L-Histidinol phosphate + 2-Oxoglutarate <=> 3-(Imidazol-4-yl)-2-oxopropyl phosphate + L-Glutamate (R03243, EC 2.6.1.9). Catalysed by histidinol-phosphate aminotransferase: ABE41_011795.
Step 8: L-Histidinol phosphate => L-Histidinol. L-Histidinol phosphate + H2O <=> L-Histidinol + Orthophosphate (R03013, EC 3.1.3.15). Catalysed by histidinol-phosphatase (PHP family): ABE41_012030, ABE41_014500.
Step 9: L-Histidinol => L-Histidinal. L-Histidinol + NAD+ <=> L-Histidinal + NADH + H+ (R03012, EC 1.1.1.23). Catalysed by histidinol dehydrogenase: ABE41_016335.
Step 10: L-Histidinal => L-Histidine. L-Histidinal + H2O + NAD+ <=> L-Histidine + NADH + H+ (R01163, EC 1.1.1.23). Catalysed by histidinol dehydrogenase: ABE41_016335.

Shikimate pathway, phosphoenolpyruvate + erythrose-4P => chorismate (module M00022, complete in this genome)
Step 1: Phosphoenolpyruvate + D-Erythrose 4-phosphate => 2-Dehydro-3-deoxy-D-arabino-heptonate 7-phosphate. Phosphoenolpyruvate + D-Erythrose 4-phosphate + H2O <=> 2-Dehydro-3-deoxy-D-arabino-heptonate 7-phosphate + Orthophosphate (R01826, EC 2.5.1.54). Catalysed by 3-deoxy-7-phosphoheptulonate synthase / chorismate mutase: ABE41_010980, ABE41_014570.
Step 2: 2-Dehydro-3-deoxy-D-arabino-heptonate 7-phosphate => 3-Dehydroquinate. 2-Dehydro-3-deoxy-D-arabino-heptonate 7-phosphate <=> 3-Dehydroquinate + Orthophosphate (R03083, EC 4.2.3.4). Catalysed by 3-dehydroquinate synthase: ABE41_010990.
Step 3: 3-Dehydroquinate => 3-Dehydroshikimate. 3-Dehydroquinate <=> 3-Dehydroshikimate + H2O (R03084, EC 4.2.1.10). Catalysed by 3-dehydroquinate dehydratase II: ABE41_012625.
Step 4: 3-Dehydroshikimate => Shikimate. Shikimate + NADP+ <=> 3-Dehydroshikimate + NADPH + H+ (R02413, EC 1.1.1.25). Catalysed by shikimate dehydrogenase: ABE41_013330.
Step 5: Shikimate => Shikimate 3-phosphate. ATP + Shikimate <=> ADP + Shikimate 3-phosphate (R02412, EC 2.7.1.71). Catalysed by shikimate kinase: ABE41_012715.
Step 6: Shikimate 3-phosphate => 5-O-(1-Carboxyvinyl)-3-phosphoshikimate. Phosphoenolpyruvate + Shikimate 3-phosphate <=> Orthophosphate + 5-O-(1-Carboxyvinyl)-3-phosphoshikimate (R03460, EC 2.5.1.19). Catalysed by 3-phosphoshikimate 1-carboxyvinyltransferase: ABE41_011000.
Step 7: 5-O-(1-Carboxyvinyl)-3-phosphoshikimate => Chorismate. 5-O-(1-Carboxyvinyl)-3-phosphoshikimate <=> Chorismate + Orthophosphate (R01714, EC 4.2.3.5). Catalysed by chorismate synthase: ABE41_010985.

Glycolysis, core module involving three-carbon compounds (module M00002, complete in this genome)
Step 1: Glycerone phosphate <=> D-Glyceraldehyde 3-phosphate. D-Glyceraldehyde 3-phosphate <=> Glycerone phosphate (R01015, EC 5.3.1.1). Catalysed by triosephosphate isomerase (TIM): ABE41_016220.
Step 2: D-Glyceraldehyde 3-phosphate <=> 3-Phospho-D-glyceroyl phosphate. D-Glyceraldehyde 3-phosphate + Orthophosphate + NAD+ <=> 3-Phospho-D-glyceroyl phosphate + NADH + H+ (R01061, EC 1.2.1.12, 1.2.1.59). Catalysed by glyceraldehyde 3-phosphate dehydrogenase (phosphorylating): ABE41_016230; glyceraldehyde-3-phosphate dehydrogenase (NAD(P)+) (phosphorylating): ABE41_014255. Alternatively: D-Glyceraldehyde 3-phosphate + Orthophosphate + NADP+ <=> 3-Phospho-D-glyceroyl phosphate + NADPH + H+ (R01063, EC 1.2.1.59). Catalysed by glyceraldehyde-3-phosphate dehydrogenase (NAD(P)+) (phosphorylating): ABE41_014255.
Step 3: 3-Phospho-D-glyceroyl phosphate <=> 3-Phospho-D-glycerate. ATP + 3-Phospho-D-glycerate <=> ADP + 3-Phospho-D-glyceroyl phosphate (R01512, EC 2.7.2.3). Catalysed by phosphoglycerate kinase: ABE41_016225.
Step 4: 3-Phospho-D-glycerate <=> 2-Phospho-D-glycerate. 2-Phospho-D-glycerate <=> 3-Phospho-D-glycerate (R01518, EC 5.4.2.11, 5.4.2.12). Catalysed by 2,3-bisphosphoglycerate-dependent phosphoglycerate mutase: ABE41_004015, ABE41_007440; 2,3-bisphosphoglycerate-independent phosphoglycerate mutase: ABE41_016215; 2,3-bisphosphoglycerate-dependent phosphoglycerate mutase: ABE41_006135, ABE41_014075.
Step 5: 2-Phospho-D-glycerate <=> Phosphoenolpyruvate. 2-Phospho-D-glycerate <=> Phosphoenolpyruvate + H2O (R00658, EC 4.2.1.11). Catalysed by enolase 1/2/3: ABE41_016210.
Step 6: Phosphoenolpyruvate => Pyruvate. ATP + Pyruvate <=> ADP + Phosphoenolpyruvate (R00200, EC 2.7.1.40). Catalysed by pyruvate kinase: ABE41_014325.

Ornithine biosynthesis, glutamate => ornithine (module M00028, complete in this genome)
Step 1: L-Glutamate => N-Acetyl-L-glutamate. Acetyl-CoA + L-Glutamate <=> CoA + N-Acetyl-L-glutamate (R00259, EC 2.3.1.1). Catalysed by glutamate N-acetyltransferase / amino-acid N-acetyltransferase: ABE41_015545.
Step 2: N-Acetyl-L-glutamate => N-Acetyl-L-glutamate 5-phosphate. ATP + N-Acetyl-L-glutamate <=> ADP + N-Acetyl-L-glutamate 5-phosphate (R02649, EC 2.7.2.8). Catalysed by acetylglutamate kinase: ABE41_015540.
Step 3: N-Acetyl-L-glutamate 5-phosphate => N-Acetyl-L-glutamate 5-semialdehyde. N-Acetyl-L-glutamate 5-semialdehyde + Orthophosphate + NADP+ <=> N-Acetyl-L-glutamate 5-phosphate + NADPH + H+ (R03443, EC 1.2.1.38). Catalysed by N-acetyl-gamma-glutamyl-phosphate reductase: ABE41_015550.
Step 4: N-Acetyl-L-glutamate 5-semialdehyde => N-Acetylornithine. N-Acetylornithine + 2-Oxoglutarate <=> N-Acetyl-L-glutamate 5-semialdehyde + L-Glutamate (R02283, EC 2.6.1.11). Catalysed by acetylornithine/N-succinyldiaminopimelate aminotransferase: ABE41_015535.
Step 5: N-Acetylornithine => L-Ornithine. N-Acetylornithine + H2O <=> Acetate + L-Ornithine (R00669, EC 3.5.1.16). Catalysed by acetylornithine deacetylase: ABE41_010690. Alternatively: N-Acetylornithine + L-Glutamate <=> L-Ornithine + N-Acetyl-L-glutamate (R02282, EC 2.3.1.35). Catalysed by glutamate N-acetyltransferase / amino-acid N-acetyltransferase: ABE41_015545.

Threonine biosynthesis, aspartate => homoserine => threonine (module M00018, complete in this genome)
Step 1: L-Aspartate => 4-Phospho-L-aspartate. Reaction R00480 (ABE41_009985, ABE41_014060), as in step 1 of module M00525.
Step 2: 4-Phospho-L-aspartate => L-Aspartate 4-semialdehyde. Reaction R02291 (ABE41_009980), as in step 2 of module M00525.
Step 3: L-Aspartate 4-semialdehyde => L-Homoserine. L-Homoserine + NAD+ <=> L-Aspartate 4-semialdehyde + NADH + H+ (R01773, EC 1.1.1.3). Catalysed by homoserine dehydrogenase: ABE41_004585, ABE41_016020. Alternatively: L-Homoserine + NADP+ <=> L-Aspartate 4-semialdehyde + NADPH + H+ (R01775, EC 1.1.1.3). Catalysed by homoserine dehydrogenase: ABE41_004585, ABE41_016020.
Step 4: L-Homoserine => O-Phospho-L-homoserine. ATP + L-Homoserine <=> ADP + O-Phospho-L-homoserine (R01771, EC 2.7.1.39). Catalysed by homoserine kinase: ABE41_016030.
Step 5: O-Phospho-L-homoserine => L-Threonine. O-Phospho-L-homoserine + H2O <=> L-Threonine + Orthophosphate (R01466, EC 4.2.3.1). Catalysed by threonine synthase: ABE41_016025.

Cysteine biosynthesis, methionine => cysteine (module M00609, complete in this genome)
Step 1: L-Methionine => S-Adenosyl-L-methionine. Orthophosphate + Diphosphate + S-Adenosyl-L-methionine <=> ATP + L-Methionine + H2O (R00177, EC 2.5.1.6). Catalysed by S-adenosylmethionine synthetase: ABE41_014865.
Step 2: S-Adenosyl-L-methionine <=> S-Adenosyl-L-homocysteine (R10404, EC 2.1.1.-). Catalysed by putative AdoMet-dependent methyltransferase: ABE41_013465.
Step 3: S-Adenosyl-L-homocysteine => S-Ribosyl-L-homocysteine. S-Adenosyl-L-homocysteine + H2O <=> S-Ribosyl-L-homocysteine + Adenine (R00194, EC 3.2.2.9). Catalysed by adenosylhomocysteine nucleosidase: ABE41_005470, ABE41_013460, ABE41_014560.
Step 4: S-Ribosyl-L-homocysteine => L-Homocysteine. S-Ribosyl-L-homocysteine <=> (S)-4,5-Dihydroxypentane-2,3-dione + L-Homocysteine (R01291, EC 4.4.1.21). Catalysed by S-ribosylhomocysteine lyase: ABE41_013455.
Step 5: L-Homocysteine => L-Cystathionine. O-Acetyl-L-serine + L-Homocysteine <=> L-Cystathionine + Acetate (R10305, EC 2.5.1.134). Catalysed by cystathionine beta-synthase (O-acetyl-L-serine): ABE41_013450.
Step 6: L-Cystathionine => L-Cysteine. L-Cystathionine + H2O <=> L-Cysteine + Ammonia + 2-Oxobutanoate (R01001, EC 4.4.1.1). Catalysed by cystathionine gamma-lyase / homocysteine desulfhydrase: ABE41_013445.

Formaldehyde assimilation, ribulose monophosphate pathway (module M00345, complete in this genome)
Step 1: D-Ribulose 5-phosphate + Formaldehyde <=> D-arabino-Hex-3-ulose 6-phosphate (R05338, EC 4.1.2.43). Catalysed by 3-hexulose-6-phosphate synthase: ABE41_010275.
Step 2: D-arabino-Hex-3-ulose 6-phosphate <=> D-Fructose 6-phosphate (R05339, EC 5.3.1.27). Catalysed by 6-phospho-3-hexuloisomerase: ABE41_010270, ABE41_017265.
Step 3: D-Fructose 6-phosphate <=> D-Fructose 1,6-bisphosphate. ATP + D-Fructose 6-phosphate <=> ADP + D-Fructose 1,6-bisphosphate (R00756, EC 2.7.1.11). Catalysed by 6-phosphofructokinase 1: ABE41_014330.
Step 4: D-Fructose 1,6-bisphosphate <=> D-Glyceraldehyde 3-phosphate. D-Fructose 1,6-bisphosphate <=> Glycerone phosphate + D-Glyceraldehyde 3-phosphate (R01068, EC 4.1.2.13). Catalysed by fructose-bisphosphate aldolase, class II: ABE41_017225, ABE41_019335.

Pentose phosphate pathway, non-oxidative phase, fructose-6P => ribose-5P (module M00007, complete in this genome)
Step 1: D-Fructose 6-phosphate + D-Glyceraldehyde 3-phosphate <=> D-Erythrose 4-phosphate + D-Xylulose 5-phosphate (R01067, EC 2.2.1.1). Catalysed by transketolase: ABE41_010435.
Step 2: D-Erythrose 4-phosphate + D-Fructose 6-phosphate <=> Sedoheptulose 7-phosphate + D-Glyceraldehyde 3-phosphate. Sedoheptulose 7-phosphate + D-Glyceraldehyde 3-phosphate <=> D-Erythrose 4-phosphate + D-Fructose 6-phosphate (R08575, EC 2.2.1.2). Catalysed by transaldolase: ABE41_019330.
Step 3: Sedoheptulose 7-phosphate + D-Glyceraldehyde 3-phosphate <=> D-Ribose 5-phosphate + D-Xylulose 5-phosphate (R01641, EC 2.2.1.1). Catalysed by transketolase: ABE41_010435.
Step 4: D-Xylulose 5-phosphate <=> D-Ribulose 5-phosphate. D-Ribulose 5-phosphate <=> D-Xylulose 5-phosphate (R01529, EC 5.1.3.1). Catalysed by ribulose-phosphate 3-epimerase: ABE41_009475.
Step 5: D-Ribulose 5-phosphate <=> D-Ribose 5-phosphate. Reaction R01056. No gene is listed for this step.

Citrate cycle, first carbon oxidation, oxaloacetate => 2-oxoglutarate (module M00010, complete in this genome)
Step 1: Oxaloacetate + Acetyl-CoA => Citrate. Citrate + CoA <=> Acetyl-CoA + H2O + Oxaloacetate (R00351, EC 2.3.3.1, 2.3.3.5). Catalysed by citrate synthase: ABE41_006895; 2-methylcitrate synthase: ABE41_014305.
Step 2: Citrate => Isocitrate. Citrate <=> cis-Aconitate + H2O (R01325, EC 4.2.1.3). Catalysed by aconitate hydratase A / 2-methylisocitrate dehydratase: ABE41_010545. Then: Isocitrate <=> cis-Aconitate + H2O (R01900, EC 4.2.1.3). Catalysed by aconitate hydratase A / 2-methylisocitrate dehydratase: ABE41_010545. Alternatively: Citrate <=> Isocitrate (R01324, EC 4.2.1.3). Catalysed by aconitate hydratase A / 2-methylisocitrate dehydratase: ABE41_010545.
Step 3: Isocitrate => 2-Oxoglutarate. Isocitrate + NADP+ <=> Oxalosuccinate + NADPH + H+ (R01899, EC 1.1.1.42). Catalysed by isocitrate dehydrogenase: ABE41_014300. Then: Oxalosuccinate <=> 2-Oxoglutarate + CO2 (R00268, EC 1.1.1.42). Catalysed by isocitrate dehydrogenase: ABE41_014300. Alternatively: Isocitrate + NADP+ <=> 2-Oxoglutarate + CO2 + NADPH + H+ (R00267, EC 1.1.1.42). Catalysed by isocitrate dehydrogenase: ABE41_014300.

Proline biosynthesis, glutamate => proline (module M00015, complete in this genome)
Step 1: L-Glutamate => L-Glutamyl 5-phosphate. ATP + L-Glutamate <=> ADP + L-Glutamyl 5-phosphate (R00239, EC 2.7.2.11). Catalysed by glutamate 5-kinase: ABE41_002105.
Step 2: L-Glutamyl 5-phosphate => L-Glutamate 5-semialdehyde. L-Glutamate 5-semialdehyde + Orthophosphate + NADP+ <=> L-Glutamyl 5-phosphate + NADPH + H+ (R03313, EC 1.2.1.41). Catalysed by glutamate-5-semialdehyde dehydrogenase: ABE41_002100.
Step 3: L-Glutamate 5-semialdehyde => (S)-1-Pyrroline-5-carboxylate. L-Glutamate 5-semialdehyde <=> (S)-1-Pyrroline-5-carboxylate + H2O (R03314). Non-enzymatic.
Step 4: (S)-1-Pyrroline-5-carboxylate => L-Proline. L-Proline + NADP+ <=> (S)-1-Pyrroline-5-carboxylate + NADPH + H+ (R01251, EC 1.5.1.2). Catalysed by pyrroline-5-carboxylate reductase: ABE41_010910, ABE41_012340, ABE41_019945.

Arginine biosynthesis, ornithine => arginine (module M00844, complete in this genome)
Step 1: Carbamoyl phosphate + L-Ornithine => L-Citrulline. Carbamoyl phosphate + L-Ornithine <=> Orthophosphate + L-Citrulline (R01398, EC 2.1.3.3). Catalysed by ornithine carbamoyltransferase: ABE41_015520.
Step 2: L-Citrulline + L-Aspartate => N-(L-Arginino)succinate. ATP + L-Citrulline + L-Aspartate <=> AMP + Diphosphate + N-(L-Arginino)succinate (R01954, EC 6.3.4.5). Catalysed by argininosuccinate synthase: ABE41_014410.
Step 3: N-(L-Arginino)succinate => L-Arginine + Fumarate. N-(L-Arginino)succinate <=> Fumarate + L-Arginine (R01086, EC 4.3.2.1). Catalysed by argininosuccinate lyase: ABE41_014405, ABE41_017650.

Lysine biosynthesis, succinyl-DAP pathway, aspartate => lysine (module M00016, partly present)
Step 1: L-Aspartate => 4-Phospho-L-aspartate. Reaction R00480 (ABE41_009985, ABE41_014060), as in step 1 of module M00525.
Step 2: 4-Phospho-L-aspartate => L-Aspartate 4-semialdehyde. Reaction R02291 (ABE41_009980), as in step 2 of module M00525.
Step 3: L-Aspartate 4-semialdehyde => (2S,4S)-4-Hydroxy-2,3,4,5-tetrahydrodipicolinate. Reaction R10147 (ABE41_008060, ABE41_009990), as in step 3 of module M00525.
Step 4: (2S,4S)-4-Hydroxy-2,3,4,5-tetrahydrodipicolinate => 2,3,4,5-Tetrahydrodipicolinate. Reaction R04198 (ABE41_011730), as in step 4 of module M00525. Alternatively: Reaction R04199 (ABE41_011730), as in step 4 of module M00525.
Step 5: 2,3,4,5-Tetrahydrodipicolinate => N-Succinyl-2-L-amino-6-oxoheptanedioate. Reaction R04365. No gene is listed for this step.
Step 6: N-Succinyl-2-L-amino-6-oxoheptanedioate => N-Succinyl-LL-2,6-diaminoheptanedioate. N-Succinyl-LL-2,6-diaminoheptanedioate + 2-Oxoglutarate <=> N-Succinyl-2-L-amino-6-oxoheptanedioate + L-Glutamate (R04475, EC 2.6.1.17). Catalysed by acetylornithine/N-succinyldiaminopimelate aminotransferase: ABE41_015535.
Step 7: N-Succinyl-LL-2,6-diaminoheptanedioate => LL-2,6-Diaminoheptanedioate. N-Succinyl-LL-2,6-diaminoheptanedioate + H2O <=> Succinate + LL-2,6-Diaminoheptanedioate (R02734, EC 3.5.1.18). Catalysed by succinyl-diaminopimelate desuccinylase: ABE41_014735.
Step 8: LL-2,6-Diaminoheptanedioate => meso-2,6-Diaminoheptanedioate. Reaction R02735 (ABE41_015475), as in step 8 of module M00525.
Step 9: meso-2,6-Diaminoheptanedioate => L-Lysine. Reaction R00451 (ABE41_012130), as in step 9 of module M00525.

Methionine biosynthesis, aspartate => homoserine => methionine (module M00017, partly present)
Step 1: L-Aspartate => 4-Phospho-L-aspartate. Reaction R00480 (ABE41_009985, ABE41_014060), as in step 1 of module M00525.
Step 2: 4-Phospho-L-aspartate => L-Aspartate 4-semialdehyde. Reaction R02291 (ABE41_009980), as in step 2 of module M00525.
Step 3: L-Aspartate 4-semialdehyde => L-Homoserine. Reaction R01773 (ABE41_004585, ABE41_016020), as in step 3 of module M00018. Alternatively: Reaction R01775 (ABE41_004585, ABE41_016020), as in step 3 of module M00018.
Step 4: L-Homoserine => O-Succinyl-L-homoserine. Succinyl-CoA + L-Homoserine <=> CoA + O-Succinyl-L-homoserine (R01777, EC 2.3.1.46). Catalysed by homoserine O-acetyltransferase/O-succinyltransferase: ABE41_004580.
Step 5: O-Succinyl-L-homoserine => L-Cystathionine. Reaction R03260. No gene is listed for this step.
Step 6: From the product of step 3: L-Homoserine => O-Phospho-L-homoserine. Reaction R01771 (ABE41_016030), as in step 4 of module M00018.
Step 7: O-Phospho-L-homoserine => L-Cystathionine. Reaction R13363. No gene is listed for this step.
Step 8: L-Cystathionine => L-Homocysteine. Reaction R01286. No gene is listed for this step.
Step 9: L-Homocysteine => L-Methionine. 5-Methyltetrahydrofolate + L-Homocysteine <=> Tetrahydrofolate + L-Methionine (R00946, EC 2.1.1.13). Catalysed by 5-methyltetrahydrofolate--homocysteine methyltransferase: ABE41_011350; methionine synthase / methylenetetrahydrofolate reductase (NADH): ABE41_011355.

Tryptophan biosynthesis, chorismate => tryptophan (module M00023, partly present)
Step 1: Chorismate => Anthranilate. Chorismate + Ammonia <=> Anthranilate + Pyruvate + H2O (R00985, EC 4.1.3.27). Catalysed by anthranilate synthase component I: ABE41_016265. Alternatively: Chorismate + L-Glutamine <=> Anthranilate + Pyruvate + L-Glutamate (R00986, EC 4.1.3.27). Catalysed by anthranilate synthase component I: ABE41_016265.
Step 2: Anthranilate => N-(5-Phospho-D-ribosyl)anthranilate. N-(5-Phospho-D-ribosyl)anthranilate + Diphosphate <=> Anthranilate + 5-Phospho-alpha-D-ribose 1-diphosphate (R01073, EC 2.4.2.18). Catalysed by anthranilate phosphoribosyltransferase: ABE41_011820.
Step 3: N-(5-Phospho-D-ribosyl)anthranilate <=> 1-(2-Carboxyphenylamino)-1-deoxy-D-ribulose 5-phosphate (R03509, EC 5.3.1.24). Catalysed by phosphoribosylanthranilate isomerase: ABE41_011810.
Step 4: 1-(2-Carboxyphenylamino)-1-deoxy-D-ribulose 5-phosphate => Indoleglycerol phosphate. 1-(2-Carboxyphenylamino)-1-deoxy-D-ribulose 5-phosphate <=> Indoleglycerol phosphate + CO2 + H2O (R03508, EC 4.1.1.48). Catalysed by indole-3-glycerol phosphate synthase: ABE41_011815.
Step 5: Indoleglycerol phosphate => L-Tryptophan. L-Serine + Indoleglycerol phosphate <=> L-Tryptophan + D-Glyceraldehyde 3-phosphate + H2O (R02722, EC 4.2.1.20). Catalysed by tryptophan synthase alpha chain: ABE41_011800; tryptophan synthase beta chain: ABE41_011805.

Phenylalanine biosynthesis, chorismate => phenylpyruvate => phenylalanine (module M00024, partly present)
Step 1: Chorismate <=> Prephenate (R01715, EC 5.4.99.5). Catalysed by chorismate mutase: ABE41_013730; 3-deoxy-7-phosphoheptulonate synthase / chorismate mutase: ABE41_010980, ABE41_014570.
Step 2: Prephenate => Phenylpyruvate. Prephenate <=> Phenylpyruvate + H2O + CO2 (R01373, EC 4.2.1.51, 4.2.1.91). Catalysed by cyclohexadienyl dehydratase: ABE41_010255; prephenate dehydratase: ABE41_006950.
Step 3: Phenylpyruvate => L-Phenylalanine. L-Phenylalanine + 2-Oxoglutarate <=> Phenylpyruvate + L-Glutamate (R00694, EC 2.6.1.1, 2.6.1.9). Catalysed by aspartate aminotransferase: ABE41_011665; histidinol-phosphate aminotransferase: ABE41_011795.

Tyrosine biosynthesis, chorismate => HPP => tyrosine (module M00025, partly present)
Step 1: Chorismate => Prephenate. Reaction R01715 (ABE41_013730, ABE41_010980, ABE41_014570), as in step 1 of module M00024.
Step 2: Prephenate => 3-(4-Hydroxyphenyl)pyruvate. Prephenate + NAD+ <=> 3-(4-Hydroxyphenyl)pyruvate + CO2 + NADH + H+ (R01728, EC 1.3.1.12). Catalysed by prephenate dehydrogenase: ABE41_010995.
Step 3: 3-(4-Hydroxyphenyl)pyruvate => L-Tyrosine. L-Tyrosine + 2-Oxoglutarate <=> 3-(4-Hydroxyphenyl)pyruvate + L-Glutamate (R00734, EC 2.6.1.1, 2.6.1.9). Catalysed by aspartate aminotransferase: ABE41_011665; histidinol-phosphate aminotransferase: ABE41_011795.

Isoleucine biosynthesis, pyruvate => 2-oxobutanoate (module M00535, partly present)
Step 1: Pyruvate => (R)-2-Methylmalate. Reaction R07399. No gene is listed for this step.
Step 2: (R)-2-Methylmalate => 2-Methylmaleate. (R)-2-Methylmalate <=> 2-Methylmaleate + H2O (R03896, EC 4.2.1.35). Catalysed by 3-isopropylmalate/(R)-2-methylmalate dehydratase large subunit: ABE41_006630, ABE41_013940; 3-isopropylmalate/(R)-2-methylmalate dehydratase small subunit: ABE41_006635, ABE41_013935.
Step 3: 2-Methylmaleate => D-erythro-3-Methylmalate. 2-Methylmaleate + H2O <=> D-erythro-3-Methylmalate (R03898, EC 4.2.1.35). Catalysed by 3-isopropylmalate/(R)-2-methylmalate dehydratase large subunit: ABE41_006630, ABE41_013940; 3-isopropylmalate/(R)-2-methylmalate dehydratase small subunit: ABE41_006635, ABE41_013935.
Step 4: D-erythro-3-Methylmalate => 2-Oxobutanoate. 2-Oxobutanoate + CO2 + NADH + H+ <=> D-erythro-3-Methylmalate + NAD+ (R00994, EC 1.1.1.85). Catalysed by 3-isopropylmalate dehydrogenase: ABE41_013945.

Serine biosynthesis, glycerate-3P => serine (module M00020, partly present)
Step 1: 3-Phospho-D-glycerate <=> 3-Phosphonooxypyruvate. 3-Phospho-D-glycerate + NAD+ <=> 3-Phosphonooxypyruvate + NADH + H+ (R01513, EC 1.1.1.95). Catalysed by D-3-phosphoglycerate dehydrogenase / 2-oxoglutarate reductase: ABE41_005670, ABE41_012025.
Step 2: 3-Phosphonooxypyruvate <=> O-Phospho-L-serine. O-Phospho-L-serine + 2-Oxoglutarate <=> 3-Phosphonooxypyruvate + L-Glutamate (R04173, EC 2.6.1.52). Catalysed by phosphoserine aminotransferase: ABE41_003665.
Step 3: O-Phospho-L-serine => L-Serine. Reaction R00582. No gene is listed for this step.

Further reactions
* N-Acetyl-L-citrulline => L-Citrulline. N-Acetyl-L-citrulline + H2O <=> Acetate + L-Citrulline (R09107, EC 3.5.1.16). Catalysed by acetylornithine deacetylase: ABE41_010690.
* L-Threonine => 2-Oxobutanoate. L-Threonine <=> 2-Oxobutanoate + Ammonia (R00996, EC 4.3.1.19). Catalysed by threonine dehydratase: ABE41_013930.
* L-Arginine => L-Ornithine + Urea. L-Arginine + H2O <=> L-Ornithine + Urea (R00551, EC 3.5.3.1). Catalysed by arginase: ABE41_000895.
* L-Arogenate => L-Phenylalanine. L-Arogenate <=> L-Phenylalanine + H2O + CO2 (R00691, EC 4.2.1.51, 4.2.1.91). Catalysed by cyclohexadienyl dehydratase: ABE41_010255; prephenate dehydratase: ABE41_006950.
* L-Serine => O-Acetyl-L-serine. L-Serine + Acetyl-CoA <=> O-Acetyl-L-serine + CoA (R00586, EC 2.3.1.30). Catalysed by serine O-acetyltransferase: ABE41_000515.
* D-Ribose 5-phosphate => 5-Phospho-alpha-D-ribose 1-diphosphate. ATP + D-Ribose 5-phosphate <=> AMP + 5-Phospho-alpha-D-ribose 1-diphosphate (R01049, EC 2.7.6.1). Catalysed by ribose-phosphate pyrophosphokinase: ABE41_000260.
* L-Aspartate 4-semialdehyde => L-2,4-Diaminobutanoate. L-Glutamate + L-Aspartate 4-semialdehyde <=> 2-Oxoglutarate + L-2,4-Diaminobutanoate (R06977, EC 2.6.1.76). Catalysed by diaminobutyrate-2-oxoglutarate transaminase: ABE41_004745.
* Pyruvate => Oxaloacetate. ATP + Pyruvate + HCO3- <=> ADP + Orthophosphate + Oxaloacetate (R00344, EC 6.4.1.1). Catalysed by pyruvate carboxylase: ABE41_009005.
* 3-Methyl-2-oxobutanoic acid => alpha-Isopropylmalate. alpha-Isopropylmalate + CoA <=> Acetyl-CoA + 3-Methyl-2-oxobutanoic acid + H2O (R01213, EC 2.3.3.13). Catalysed by 2-isopropylmalate synthase: ABE41_013950.
* alpha-Isopropylmalate => (2R,3S)-3-Isopropylmalate. (2R,3S)-3-Isopropylmalate <=> alpha-Isopropylmalate (R10170, EC 4.2.1.33). Catalysed by 3-isopropylmalate/(R)-2-methylmalate dehydratase large subunit: ABE41_006630, ABE41_013940; 3-isopropylmalate/(R)-2-methylmalate dehydratase small subunit: ABE41_006635, ABE41_013935.
* (2R,3S)-3-Isopropylmalate => 4-Methyl-2-oxopentanoate. (2R,3S)-3-Isopropylmalate + NAD+ <=> 4-Methyl-2-oxopentanoate + CO2 + NADH + H+ (R10052, EC 1.1.1.85). Catalysed by 3-isopropylmalate dehydrogenase: ABE41_013945.
* L-Aspartate <=> Oxaloacetate. L-Aspartate + 2-Oxoglutarate <=> Oxaloacetate + L-Glutamate (R00355, EC 2.6.1.1). Catalysed by aspartate aminotransferase: ABE41_011665.
* L-Aspartate => L-Asparagine. ATP + L-Aspartate + L-Glutamine + H2O <=> AMP + Diphosphate + L-Asparagine + L-Glutamate (R00578, EC 6.3.5.4). Catalysed by asparagine synthase (glutamine-hydrolysing): ABE41_008315, ABE41_015350.
* L-Glutamate => L-Glutamine. ATP + L-Glutamate + Ammonia <=> ADP + Orthophosphate + L-Glutamine (R00253, EC 6.3.1.2). Catalysed by glutamine synthetase: ABE41_010185, ABE41_017955.
* L-Glutamine => L-Glutamate. 2 L-Glutamate + NADP+ <=> L-Glutamine + 2-Oxoglutarate + NADPH + H+ (R00114, EC 1.4.1.13). Catalysed by glutamate synthase (NADPH) large chain: ABE41_011085; glutamate synthase (NADPH) small chain: ABE41_011090.
* L-Threonine <=> Glycine. L-Threonine <=> Glycine + Acetaldehyde (R00751, EC 4.1.2.48). Catalysed by threonine aldolase: ABE41_010830.
* Glycine <=> L-Serine. 5,10-Methylenetetrahydrofolate + Glycine + H2O <=> Tetrahydrofolate + L-Serine (R00945, EC 2.1.2.1). Catalysed by glycine hydroxymethyltransferase: ABE41_019150.
* L-Serine => Pyruvate. L-Serine <=> Pyruvate + Ammonia (R00220, EC 4.3.1.17, 4.3.1.19). Catalysed by L-serine dehydratase: ABE41_009510, ABE41_009515; threonine dehydratase: ABE41_013930.
* (S)-1-Pyrroline-5-carboxylate => L-Proline. L-Proline + NAD+ <=> (S)-1-Pyrroline-5-carboxylate + NADH + H+ (R01248, EC 1.5.1.2). Catalysed by pyrroline-5-carboxylate reductase: ABE41_010910, ABE41_012340, ABE41_019945.
* L-Histidinol => L-Histidine. L-Histidinol + 2 NAD+ + H2O <=> L-Histidine + 2 NADH + 2 H+ (R01158, EC 1.1.1.23). Catalysed by histidinol dehydrogenase: ABE41_016335.
* L-Leucine <=> 4-Methyl-2-oxopentanoate. L-Leucine + 2-Oxoglutarate <=> 4-Methyl-2-oxopentanoate + L-Glutamate (R01090, EC 2.6.1.42). Catalysed by branched-chain amino acid aminotransferase: ABE41_013975.

Modules complete in this genome
* Valine/isoleucine biosynthesis, pyruvate => valine / 2-oxobutanoate => isoleucine (M00019)
* Cysteine biosynthesis, serine => cysteine (M00021)
* Shikimate pathway, phosphoenolpyruvate + erythrose-4P => chorismate (M00022)
* Histidine biosynthesis, PRPP => histidine (M00026)
* Ornithine biosynthesis, glutamate => ornithine (M00028)
* Formaldehyde assimilation, ribulose monophosphate pathway (M00345)
* Citrate cycle, first carbon oxidation, oxaloacetate => 2-oxoglutarate (M00010)
* Glycolysis, core module involving three-carbon compounds (M00002)
* PRPP biosynthesis, ribose-5P => PRPP (M00005)
* Lysine biosynthesis, acetyl-DAP pathway, aspartate => lysine (M00525)
* Pentose phosphate pathway, non-oxidative phase, fructose-6P => ribose-5P (M00007)
* Proline biosynthesis, glutamate => proline (M00015)
* Threonine biosynthesis, aspartate => homoserine => threonine (M00018)
* Isoleucine biosynthesis, threonine => 2-oxobutanoate => isoleucine (M00570)
* Leucine biosynthesis, 2-oxoisovalerate => 2-oxoisocaproate (M00432)
* Cysteine biosynthesis, methionine => cysteine (M00609)
* Arginine biosynthesis, ornithine => arginine (M00844)
